W296_S350.asm1 (Gibbons-Lab/2023_cdiff_venturelli): genome-scale metabolic model of an organism or community that the file does not name
File W296_S350.asm1.xml.gz in the GitHub repository Gibbons-Lab/2023_cdiff_venturelli.
Description: This model was built with CarveMe version 1.5.2

The model has 1316 reactions, 911 metabolites and 908 genes. Metabolites by compartment: cytosol 649, extracellular space 180, periplasm 82.
The model file names no subsystems; reactions are grouped by the subsystem or pathway that their identifiers have in BiGG, VMH, KEGG or MetaCyc, so a group may be only a fragment of its pathway.

Subsystems (reactions, genes):
- Exchange and demand reactions: 182, 0
- Transport: 126, 167
- Cofactor and Prosthetic Group Biosynthesis: 79, 73
- Nucleotide Salvage Pathway: 71, 60
- Alternate Carbon Metabolism: 68, 71
- Transport, Inner Membrane: 67, 32
- Glycerophospholipid metabolism: 31, 2
- Glycolysis / Gluconeogenesis: 29, 39
- Transport, extracellular: 29, 61
- Cell Envelope Biosynthesis: 28, 23
- Amino Acid Metabolism: 28, 4
- Transport, Outer Membrane Porin: 24, 0
- Arginine and proline metabolism: 23, 29
- Purine and Pyrimidine Biosynthesis: 23, 24
- Pyrimidine metabolism: 22, 11
- Butanoate metabolism: 17, 23
- Valine, leucine, and isoleucine metabolism: 16, 16
- Methionine Metabolism: 16, 17
- Pyruvate metabolism: 15, 31
- Threonine and Lysine Metabolism: 14, 20
- Pentose phosphate pathway: 14, 22
- Secondary transporters: 13, 21
- ATP-driven transport: 13, 25
- Histidine metabolism: 13, 16
- Inorganic Ion Transport and Metabolism: 13, 7
- Murein Recycling: 12, 7
- Purine metabolism: 12, 8
- Tyrosine, Tryptophan, and Phenylalanine Metabolism: 12, 19
- Fructose and mannose metabolism: 10, 10
- Transport of unknown mechanism: 10, 1
- Glycine and Serine Metabolism: 10, 13
- Oxidative Phosphorylation: 10, 11
- Folate Metabolism: 9, 8
- Starch and sucrose metabolism: 8, 16
- Fatty Acid Degradation: 7, 5
- Citric Acid Cycle: 7, 9
- Cysteine Metabolism: 7, 13
- Cofactor and Prosthetic Group Metabolism: 7, 5
- Alanine, aspartate and glutamate metabolism: 6, 5
- Membrane Lipid Metabolism: 6, 9
- Alanine and Aspartate Metabolism: 6, 16
- Glycine, serine and threonine metabolism: 6, 9
- Stickland Reaction: 6, 8
- Phenylalanine, tyrosine and tryptophan biosynthesis: 6, 7
- PEP-dependent transporter: 6, 32
- Galactose metabolism: 6, 8
- Reactions with no subsystem: 6, 1
- Terpenoid backbone biosynthesis: 6, 4
- Metabolite Repair: 6, 1
- D-Arginine and D-ornithine metabolism: 5, 8
- Nitrogen metabolism: 5, 4
- Oxidoreduction of electron transfer metabolites: 5, 15
- Glutamate metabolism: 5, 13
- Glyoxylate and dicarboxylate metabolism: 5, 5
- Lipid Metabolism: 5, 2
- Leucine Fermentation: 5, 6
- Lysine biosynthesis: 4, 3
- PHAs Metabolism: 4, 0
- Central Metabolism: 4, 2
- Carbohydrates and related molecules: 4, 3
- Mannan Metabolism: 4, 1
- Pantothenate and CoA biosynthesis: 3, 3
- Glycerolipid metabolism: 3, 5
- Vitamin B12 and protoheme metabolism: 3, 3
- Pyrimidine catabolism: 3, 3
- Transport, Outer Membrane: 3, 0
- Valine, leucine and isoleucine degradation: 3, 4
- One carbon pool by folate: 3, 3
- Murein Biosynthesis: 3, 6
- Phosphonate and phosphate metabolism: 3, 6
- Thiamine metabolism: 3, 2
- Fatty Acid Metabolism: 2, 1
- Ubiquinone and other terpenoid-quinone biosynthesis: 2, 0
- Methylglyoxal Metabolism: 2, 1
- Carbohydrate Metabolism: 2, 2
- aminophosphonate metabolism: 2, 2
- Nicotinate and nicotinamide metabolism: 2, 1
- Aromatic Compound degradation: 2, 0
- ROS Detoxification: 2, 2
- Amino acids and related molecules: 2, 2
- Fatty acid activation: 2, 1
- Cholesterol metabolism: 2, 1
- Nitrite metabolism: 2, 2
- Anaplerotic Reactions: 2, 2
- Channel-type facilitator: 2, 9
- Biomass and maintenance functions: 2, 2
- TCA cycle: 2, 2
- Gluconeogenesis: 2, 0
- Complex Alcohol Metabolism: 1, 0
- Urea cycle and metabolism of amino groups: 1, 0
- Transport, ABC system: 1, 1
- Aromatic Acid Breakdown: 1, 1
- Energy Production and Conversion: 1, 1
- Lipids: 1, 1
- Riboflavin metabolism: 1, 1
- Nucleotides: 1, 1
- Coenzymes and prosthetic groups: 1, 1
- IMP Biosynthesis: 1, 1
- Alternate Carbon and Nitrogen source, Amines and Polyamines Metabolism: 1, 0
- Lysine degradation: 1, 2
- Other Amino Acid Metabolism: 1, 1
- Other function: 1, 1
- Folate biosynthesis: 1, 2
- Energy Metabolism: 1, 1
- Methane metabolism: 1, 2
- Iron uptake and metabolism: 1, 0
- Putative Transporters: 1, 1
- Glyoxylate Metabolism: 1, 1
- Glutathione metabolism: 1, 1
- Hydrogen production: 1, 0
- Teichoic acid biosynthesis: 1, 0
- Sulfite metabolism: 1, 2
- Citrate cycle (TCA cycle): 1, 1
- Polyprenyl Metabolism: 1, 0
- Fatty acid elongation: 1, 1
- Cysteine and methionine metabolism: 1, 3
- NAD Metabolism: 1, 1
- Other: 1, 0
- Photorespiration/Glyoxylate Degredation: 1, 1
- CoA Biosynthesis: 1, 1
- Translation: 1, 0
- Tryptophan metabolism: 1, 1
- Aminosugar metabolism: 1, 1
- Amino sugar and nucleotide sugar metabolism: 1, 1

Biomass reaction Biomass reaction: 0.000223 10-Formyltetrahydrofolate + 0.513689 L-Alanine + 0.000223 S-Adenosyl-L-methionine + 0.295792 L-Arginine + 0.241055 L-Asparagine + 0.241055 L-Aspartate + 54.1248 ATP + 0.005205 Calcium + 0.005205 Chloride + 0.000576 Coenzyme A + 0.0001 Co2+ + 0.133508 CTP + 0.000709 Copper + 0.09158 L-Cysteine + 0.026166 DATP + 0.027017 DCTP + 0.027017 DGTP + 0.026166 DTTP + 0.000223 Flavin adenine dinucleotide oxidized + 0.006715 Fe2+ + 0.007808 Iron (Fe3+) + 0.26316 L-Glutamine + 0.26316 L-Glutamate + 0.612638 Glycine + 0.215096 GTP + 48.6015 H2O + 0.094738 L-Histidine + 0.290529 L-Isoleucine + 0.195193 Potassium + 0.450531 L-Leucine + 0.343161 L-Lysine + 0.153686 L-Methionine + 0.008675 Magnesium + 0.000223 5,10-Methylenetetrahydrofolate + 0.000691 Manganese + 0.0001 Menaquinol 8 + 0.001831 Nicotinamide adenine dinucleotide + 0.000447 Nicotinamide adenine dinucleotide phosphate + 0.185265 L-Phenylalanine + 0.221055 L-Proline + 0.000223 Pyridoxal 5'-phosphate + 0.000223 Riboflavin C17H20N4O6 + 0.215792 L-Serine + 0.004338 Sulfate + 0.000223 5,6,7,8-Tetrahydrofolate + 0.000223 Thiamine diphosphate + 0.253687 L-Threonine + 0.056843 L-Tryptophan + 0.137896 L-Tyrosine + 0.1 Undecaprenyl-diphospho-N-acetylmuramoyl-(N-acetylglucosamine)-L-ala-D-glu-meso-2,6-diaminopimeloyl-D-ala-D-ala + 0.144104 UTP + 0.423162 L-Valine + 0.000341 Zinc => 53.95 ADP + 53.95 H+ + 53.9457 Phosphate + 0.773903 Diphosphate